Metabolic pathways - Streptococcus suis JS14 (serotype 14) (part 2 of 4)
KEGG pathway sui01100
Organism: Streptococcus suis JS14 (serotype 14) (Prokaryotes > Bacteria > Bacilli > Streptococcus)
Genes are placed on KEGG's reference pathway by orthology. The organism may not use every step.

Fatty acid biosynthesis, initiation (module M00082, complete in this genome):
Step 3: From the substrate of step 1: Acetyl-CoA <=> Acetyl-[acyl-carrier protein]. Reaction R01624. No gene is listed for this step.
Step 4: Acetyl-[acyl-carrier protein] + Malonyl-[acyl-carrier protein] <=> Acetoacetyl-[acp]. Reaction R04355 (SSUJS14_1761), as in step 1 of module M00083.
Alternative to steps 3-4: Acetyl-CoA + Malonyl-[acyl-carrier protein] <=> Acetoacetyl-[acp]. Acetyl-CoA + Malonyl-[acyl-carrier protein] <=> Acetoacetyl-[acp] + CoA + CO2 (R10707, EC 2.3.1.180). Catalysed by 3-oxoacyl-[acyl-carrier-protein] synthase III: SSUJS14_1766.

dTDP-L-Rha biosynthesis, Glc-1P => dTDP-L-Rha (module M00793, complete in this genome):
Step 1: D-Glucose 1-phosphate <=> dTDP-glucose. dTTP + D-Glucose 1-phosphate <=> Diphosphate + dTDP-glucose (R02328, EC 2.7.7.24). Catalysed by glucose-1-phosphate thymidylyltransferase: SSUJS14_1263.
Step 2: dTDP-glucose <=> dTDP-4-oxo-6-deoxy-D-glucose. dTDP-glucose <=> dTDP-4-oxo-6-deoxy-D-glucose + H2O (R06513, EC 4.2.1.46). Catalysed by dTDP-glucose 4,6-dehydratase: SSUJS14_1260.
Step 3: dTDP-4-oxo-6-deoxy-D-glucose <=> dTDP-4-dehydro-beta-L-rhamnose (R06514, EC 5.1.3.13). Catalysed by dTDP-4-dehydrorhamnose 3,5-epimerase: SSUJS14_1262.
Step 4: dTDP-4-dehydro-beta-L-rhamnose <=> dTDP-L-rhamnose. dTDP-L-rhamnose + NADP+ <=> dTDP-4-dehydro-beta-L-rhamnose + NADPH + H+ (R02777, EC 1.1.1.133). Catalysed by dTDP-4-dehydrorhamnose reductase: SSUJS14_1259.

Glycogen biosynthesis, glucose-1P => glycogen/starch (module M00854, complete in this genome):
Step 1: D-Glucose 1-phosphate <=> UDP-glucose. UTP + D-Glucose 1-phosphate <=> Diphosphate + UDP-glucose (R00289, EC 2.7.7.9). Catalysed by UTP--glucose-1-phosphate uridylyltransferase: SSUJS14_1998.
Step 2: UDP-glucose <=> Amylose. Reaction R00292. No gene is listed for this step.
Step 3: From the substrate of step 1: D-Glucose 1-phosphate <=> ADP-glucose. ATP + D-Glucose 1-phosphate <=> Diphosphate + ADP-glucose (R00948, EC 2.7.7.27). Catalysed by glucose-1-phosphate adenylyltransferase: SSUJS14_0997, SSUJS14_0998.
Step 4: ADP-glucose <=> Amylose. ADP-glucose + Amylose <=> ADP + Amylose (R02421, EC 2.4.1.21). Catalysed by starch synthase: SSUJS14_0999.
Step 5: Amylose <=> Starch (R02110, EC 2.4.1.18). Catalysed by 1,4-alpha-glucan branching enzyme: SSUJS14_1000.

Thiamine salvage pathway, HMP/HET => TMP (module M00899, complete in this genome):
Step 1: 5-(2-Hydroxyethyl)-4-methylthiazole <=> 4-Methyl-5-(2-phosphooxyethyl)thiazole. ATP + 5-(2-Hydroxyethyl)-4-methylthiazole <=> ADP + 4-Methyl-5-(2-phosphooxyethyl)thiazole (R04448, EC 2.7.1.50). Catalysed by hydroxyethylthiazole kinase: SSUJS14_0822.
Step 2: New starting compound: 4-Amino-5-hydroxymethyl-2-methylpyrimidine <=> 4-Amino-2-methyl-5-(phosphooxymethyl)pyrimidine. ATP + 4-Amino-5-hydroxymethyl-2-methylpyrimidine <=> ADP + 4-Amino-2-methyl-5-(phosphooxymethyl)pyrimidine (R03471, EC 2.7.1.49). Catalysed by hydroxymethylpyrimidine/phosphomethylpyrimidine kinase: SSUJS14_0821.
Step 3: 4-Amino-2-methyl-5-(phosphooxymethyl)pyrimidine <=> 4-Amino-5-hydroxymethyl-2-methylpyrimidine diphosphate. ATP + 4-Amino-2-methyl-5-(phosphooxymethyl)pyrimidine <=> ADP + 4-Amino-5-hydroxymethyl-2-methylpyrimidine diphosphate (R04509, EC 2.7.4.7). Catalysed by hydroxymethylpyrimidine/phosphomethylpyrimidine kinase: SSUJS14_0821.
Step 4: 4-Amino-5-hydroxymethyl-2-methylpyrimidine diphosphate + 4-Methyl-5-(2-phosphooxyethyl)thiazole <=> Thiamin monophosphate. 4-Amino-5-hydroxymethyl-2-methylpyrimidine diphosphate + 4-Methyl-5-(2-phosphooxyethyl)thiazole <=> Diphosphate + Thiamin monophosphate (R03223, EC 2.5.1.3). Catalysed by thiamine-phosphate pyrophosphorylase: thiE (SSUJS14_0823).

Serine biosynthesis, glycerate-3P => serine (module M00020, complete in this genome):
Step 1: 3-Phospho-D-glycerate <=> 3-Phosphonooxypyruvate. 3-Phospho-D-glycerate + NAD+ <=> 3-Phosphonooxypyruvate + NADH + H+ (R01513, EC 1.1.1.95). Catalysed by D-3-phosphoglycerate dehydrogenase / 2-oxoglutarate reductase: SSUJS14_0756.
Step 2: 3-Phosphonooxypyruvate <=> O-Phospho-L-serine. O-Phospho-L-serine + 2-Oxoglutarate <=> 3-Phosphonooxypyruvate + L-Glutamate (R04173, EC 2.6.1.52). Catalysed by phosphoserine aminotransferase: SSUJS14_0754.
Step 3: O-Phospho-L-serine <=> L-Serine. O-Phospho-L-serine + H2O <=> L-Serine + Orthophosphate (R00582, EC 3.1.3.3). Catalysed by phosphoserine phosphatase: SSUJS14_1477.

C10-C20 isoprenoid biosynthesis, bacteria (module M00364, complete in this genome):
Step 1: Dimethylallyl diphosphate + Isopentenyl diphosphate <=> Geranyl diphosphate. Dimethylallyl diphosphate + Isopentenyl diphosphate <=> Diphosphate + Geranyl diphosphate (R01658, EC 2.5.1.1). Catalysed by geranylgeranyl diphosphate synthase, type II: SSUJS14_1624.
Step 2: Geranyl diphosphate + Isopentenyl diphosphate <=> trans,trans-Farnesyl diphosphate. Geranyl diphosphate + Isopentenyl diphosphate <=> Diphosphate + trans,trans-Farnesyl diphosphate (R02003, EC 2.5.1.10). Catalysed by geranylgeranyl diphosphate synthase, type II: SSUJS14_1624.
Step 3: trans,trans-Farnesyl diphosphate + Isopentenyl diphosphate <=> Geranylgeranyl diphosphate. trans,trans-Farnesyl diphosphate + Isopentenyl diphosphate <=> Diphosphate + Geranylgeranyl diphosphate (R02061, EC 2.5.1.29). Catalysed by geranylgeranyl diphosphate synthase, type II: SSUJS14_1624.

Proline biosynthesis, glutamate => proline (module M00015, complete in this genome):
Step 1: L-Glutamate <=> L-Glutamyl 5-phosphate. ATP + L-Glutamate <=> ADP + L-Glutamyl 5-phosphate (R00239, EC 2.7.2.11). Catalysed by glutamate 5-kinase: SSUJS14_0519.
Step 2: L-Glutamyl 5-phosphate <=> L-Glutamate 5-semialdehyde. L-Glutamate 5-semialdehyde + Orthophosphate + NADP+ <=> L-Glutamyl 5-phosphate + NADPH + H+ (R03313, EC 1.2.1.41). Catalysed by glutamate-5-semialdehyde dehydrogenase: proA (SSUJS14_0520).
Step 3: L-Glutamate 5-semialdehyde <=> (S)-1-Pyrroline-5-carboxylate. L-Glutamate 5-semialdehyde <=> (S)-1-Pyrroline-5-carboxylate + H2O (R03314). Non-enzymatic.
Step 4: (S)-1-Pyrroline-5-carboxylate <=> L-Proline. L-Proline + NADP+ <=> (S)-1-Pyrroline-5-carboxylate + NADPH + H+ (R01251, EC 1.5.1.2). Catalysed by pyrroline-5-carboxylate reductase: SSUJS14_0521.

Arginine biosynthesis, ornithine => arginine (module M00844, complete in this genome):
Step 1: Carbamoyl phosphate + L-Ornithine <=> L-Citrulline. Carbamoyl phosphate + L-Ornithine <=> Orthophosphate + L-Citrulline (R01398, EC 2.1.3.3). Catalysed by ornithine carbamoyltransferase: SSUJS14_0716.
Step 2: L-Citrulline + L-Aspartate <=> N-(L-Arginino)succinate. ATP + L-Citrulline + L-Aspartate <=> AMP + Diphosphate + N-(L-Arginino)succinate (R01954, EC 6.3.4.5). Catalysed by argininosuccinate synthase: SSUJS14_1978.
Step 3: N-(L-Arginino)succinate <=> L-Arginine + Fumarate. N-(L-Arginino)succinate <=> Fumarate + L-Arginine (R01086, EC 4.3.2.1). Catalysed by argininosuccinate lyase: SSUJS14_1977.

CMP-Neu5Ac biosynthesis, bacteria, UDP-GlcNAc => CMP-Neu5Ac (module M00922, complete in this genome):
Step 1: UDP-N-acetyl-alpha-D-glucosamine <=> N-Acetyl-D-mannosamine. UDP-N-acetyl-alpha-D-glucosamine + H2O <=> N-Acetyl-D-mannosamine + UDP (R00414, EC 3.2.1.183). Catalysed by UDP-N-acetylglucosamine 2-epimerase (hydrolysing): SSUJS14_0543.
Step 2: N-Acetyl-D-mannosamine <=> N-Acetylneuraminate. N-Acetylneuraminate + Orthophosphate <=> N-Acetyl-D-mannosamine + Phosphoenolpyruvate + H2O (R01804, EC 2.5.1.56). Catalysed by N-acetylneuraminate synthase: SSUJS14_0542.
Step 3: N-Acetylneuraminate <=> CMP-N-acetylneuraminate. CTP + N-Acetylneuraminate <=> Diphosphate + CMP-N-acetylneuraminate (R01117, EC 2.7.7.43). Catalysed by N-acylneuraminate cytidylyltransferase: neuA (SSUJS14_0545).

Cysteine biosynthesis, serine => cysteine (module M00021, complete in this genome):
Step 1: L-Serine <=> O-Acetyl-L-serine. L-Serine + Acetyl-CoA <=> O-Acetyl-L-serine + CoA (R00586, EC 2.3.1.30). Catalysed by serine O-acetyltransferase: SSUJS14_1885.
Step 2: O-Acetyl-L-serine + Hydrogen sulfide <=> L-Cysteine. O-Acetyl-L-serine + Hydrogen sulfide <=> L-Cysteine + Acetate (R00897, EC 2.5.1.47). Catalysed by cysteine synthase: cysM (SSUJS14_0402).

Phosphate acetyltransferase-acetate kinase pathway, acetyl-CoA => acetate (module M00579, complete in this genome):
Step 1: Acetyl-CoA <=> Acetyl phosphate. Acetyl-CoA + Orthophosphate <=> CoA + Acetyl phosphate (R00230, EC 2.3.1.8). Catalysed by phosphate acetyltransferase: eutD (SSUJS14_1038).
Step 2: Acetyl phosphate <=> Acetate. ATP + Acetate <=> ADP + Acetyl phosphate (R00315, EC 2.7.2.1). Catalysed by acetate kinase: ackA (SSUJS14_0134).

Glycogen degradation, glycogen => glucose-6P (module M00855, complete in this genome):
Step 1: Starch <=> D-Glucose 1-phosphate. Starch + Orthophosphate <=> Amylose + D-Glucose 1-phosphate (R02111, EC 2.4.1.1). Catalysed by glycogen phosphorylase: glgP (SSUJS14_0363), SSUJS14_1414; 4-alpha-glucanotransferase: SSUJS14_0362, SSUJS14_2083; pullulanase: SSUJS14_2089.
Step 2: D-Glucose 1-phosphate <=> D-Glucose 6-phosphate (R08639, EC 5.4.2.2). Catalysed by phosphoglucomutase: SSUJS14_0775.

Tetrahydrofolate biosynthesis, GTP => THF (module M00126, partly present):
Step 1: GTP <=> Formamidopyrimidine nucleoside triphosphate. GTP + H2O <=> Formamidopyrimidine nucleoside triphosphate (R00428, EC 3.5.4.16). Catalysed by GTP cyclohydrolase IA: folE (SSUJS14_1116).
Step 2: Formamidopyrimidine nucleoside triphosphate <=> 2,5-Diaminopyrimidine nucleoside triphosphate. Formamidopyrimidine nucleoside triphosphate + H2O <=> 2,5-Diaminopyrimidine nucleoside triphosphate + Formate (R05046, EC 3.5.4.16). Catalysed by GTP cyclohydrolase IA: folE.
Step 3: 2,5-Diaminopyrimidine nucleoside triphosphate <=> 2,5-Diamino-6-(5'-triphosphoryl-3',4'-trihydroxy-2'-oxopentyl)-amino-4-oxopyrimidine (R05048, EC 3.5.4.16). Catalysed by GTP cyclohydrolase IA: folE.
Step 4: 2,5-Diamino-6-(5'-triphosphoryl-3',4'-trihydroxy-2'-oxopentyl)-amino-4-oxopyrimidine <=> 7,8-Dihydroneopterin 3'-triphosphate. 7,8-Dihydroneopterin 3'-triphosphate + H2O <=> 2,5-Diamino-6-(5'-triphosphoryl-3',4'-trihydroxy-2'-oxopentyl)-amino-4-oxopyrimidine (R04639, EC 3.5.4.16). Catalysed by GTP cyclohydrolase IA: folE.
Step 5: 7,8-Dihydroneopterin 3'-triphosphate <=> Dihydroneopterin phosphate. Reaction R04638. No gene is listed for this step.
Step 6: Dihydroneopterin phosphate <=> 7,8-Dihydroneopterin. Reaction R04621. No gene is listed for this step.
Step 7: 7,8-Dihydroneopterin <=> 6-(Hydroxymethyl)-7,8-dihydropterin. 7,8-Dihydroneopterin <=> Glycolaldehyde + 6-(Hydroxymethyl)-7,8-dihydropterin (R03504, EC 4.1.2.25). Catalysed by 7,8-dihydroneopterin aldolase/epimerase/oxygenase: SSUJS14_1114.
Step 8: 6-(Hydroxymethyl)-7,8-dihydropterin <=> 6-Hydroxymethyl-7,8-dihydropterin diphosphate. ATP + 6-(Hydroxymethyl)-7,8-dihydropterin <=> AMP + 6-Hydroxymethyl-7,8-dihydropterin diphosphate (R03503, EC 2.7.6.3). Catalysed by 2-amino-4-hydroxy-6-hydroxymethyldihydropteridine diphosphokinase: SSUJS14_1113.
Step 9: From the product of step 7: 6-(Hydroxymethyl)-7,8-dihydropterin <=> Dihydropteroate. 6-(Hydroxymethyl)-7,8-dihydropterin + 4-Aminobenzoate <=> Dihydropteroate + H2O (R03066, EC 2.5.1.15). Catalysed by dihydropteroate synthase: SSUJS14_1115.
Step 10: From the product of step 8: 6-Hydroxymethyl-7,8-dihydropterin diphosphate <=> Dihydropteroate. 6-Hydroxymethyl-7,8-dihydropterin diphosphate + 4-Aminobenzoate <=> Diphosphate + Dihydropteroate (R03067, EC 2.5.1.15). Catalysed by dihydropteroate synthase: SSUJS14_1115.
Step 11: Dihydropteroate <=> Dihydrofolate. ATP + Dihydropteroate + L-Glutamate <=> ADP + Orthophosphate + Dihydrofolate (R02237, EC 6.3.2.12, 6.3.2.17). Catalysed by dihydrofolate synthase / folylpolyglutamate synthase: SSUJS14_0053, SSUJS14_0137.
Step 12: Dihydrofolate <=> Tetrahydrofolate. Tetrahydrofolate + NAD+ <=> Dihydrofolate + NADH + H+ (R00936, EC 1.5.1.3). Catalysed by dihydrofolate reductase: SSUJS14_0918. Alternatively: Tetrahydrofolate + NADP+ <=> Dihydrofolate + NADPH + H+ (R00939, EC 1.5.1.3). Catalysed by dihydrofolate reductase: SSUJS14_0918.

De novo pyrimidine biosynthesis, glutamine (+ PRPP) => UMP (module M00051, partly present):
Step 1: L-Glutamine <=> Carbamoyl phosphate. 2 ATP + L-Glutamine + HCO3- + H2O <=> 2 ADP + Orthophosphate + L-Glutamate + Carbamoyl phosphate (R00575, EC 6.3.5.5). Catalysed by carbamoyl-phosphate synthase large subunit: carB (SSUJS14_0875); carbamoyl-phosphate synthase small subunit: SSUJS14_0874.
Step 2: Carbamoyl phosphate <=> N-Carbamoyl-L-aspartate. Carbamoyl phosphate + L-Aspartate <=> Orthophosphate + N-Carbamoyl-L-aspartate (R01397, EC 2.1.3.2). Catalysed by aspartate carbamoyltransferase catalytic subunit: pyrB (SSUJS14_0873).
Step 3: N-Carbamoyl-L-aspartate <=> (S)-Dihydroorotate. (S)-Dihydroorotate + H2O <=> N-Carbamoyl-L-aspartate (R01993, EC 3.5.2.3). Catalysed by dihydroorotase: pyrC (SSUJS14_0988).
Step 4: (S)-Dihydroorotate <=> Orotate. (S)-Dihydroorotate + Fumarate <=> Orotate + Succinate (R01867, EC 1.3.98.1). Catalysed by dihydroorotate dehydrogenase (fumarate): SSUJS14_0240. Alternatively: (S)-Dihydroorotate + NAD+ <=> Orotate + H+ + NADH (R01869, EC 1.3.1.14). Catalysed by dihydroorotate dehydrogenase electron transfer subunit: pyrK (SSUJS14_0995); dihydroorotate dehydrogenase (NAD+) catalytic subunit: SSUJS14_0994.
Step 5: Orotate + 5-Phospho-alpha-D-ribose 1-diphosphate <=> Orotidine 5'-phosphate. Orotidine 5'-phosphate + Diphosphate <=> Orotate + 5-Phospho-alpha-D-ribose 1-diphosphate (R01870, EC 2.4.2.10). Catalysed by orotate phosphoribosyltransferase: pyrE (SSUJS14_0991).
Step 6: Orotidine 5'-phosphate <=> UMP. Orotidine 5'-phosphate <=> UMP + CO2 (R00965, EC 4.1.1.23). Catalysed by orotidine-5'-phosphate decarboxylase: SSUJS14_0993.

Shikimate pathway, phosphoenolpyruvate + erythrose-4P => chorismate (module M00022, partly present):
Step 1: Phosphoenolpyruvate + D-Erythrose 4-phosphate <=> 2-Dehydro-3-deoxy-D-arabino-heptonate 7-phosphate. Phosphoenolpyruvate + D-Erythrose 4-phosphate + H2O <=> 2-Dehydro-3-deoxy-D-arabino-heptonate 7-phosphate + Orthophosphate (R01826, EC 2.5.1.54). Catalysed by 3-deoxy-7-phosphoheptulonate synthase: SSUJS14_1216, SSUJS14_1217.
Step 2: 2-Dehydro-3-deoxy-D-arabino-heptonate 7-phosphate <=> 3-Dehydroquinate. 2-Dehydro-3-deoxy-D-arabino-heptonate 7-phosphate <=> 3-Dehydroquinate + Orthophosphate (R03083, EC 4.2.3.4). Catalysed by 3-dehydroquinate synthase: aroB (SSUJS14_1219).
Step 3: 3-Dehydroquinate <=> 3-Dehydroshikimate. 3-Dehydroquinate <=> 3-Dehydroshikimate + H2O (R03084, EC 4.2.1.10). Catalysed by 3-dehydroquinate dehydratase I: aroD (SSUJS14_1230).
Step 4: 3-Dehydroshikimate <=> Shikimate. Reaction R02413. No gene is listed for this step.
Step 5: Shikimate <=> Shikimate 3-phosphate. ATP + Shikimate <=> ADP + Shikimate 3-phosphate (R02412, EC 2.7.1.71). Catalysed by shikimate kinase: aroK (SSUJS14_0562).
Step 6: Shikimate 3-phosphate <=> 5-O-(1-Carboxyvinyl)-3-phosphoshikimate. Phosphoenolpyruvate + Shikimate 3-phosphate <=> Orthophosphate + 5-O-(1-Carboxyvinyl)-3-phosphoshikimate (R03460, EC 2.5.1.19). Catalysed by 3-phosphoshikimate 1-carboxyvinyltransferase: aroA (SSUJS14_0561).
Step 7: 5-O-(1-Carboxyvinyl)-3-phosphoshikimate <=> Chorismate. 5-O-(1-Carboxyvinyl)-3-phosphoshikimate <=> Chorismate + Orthophosphate (R01714, EC 4.2.3.5). Catalysed by chorismate synthase: SSUJS14_1229.

Lysine biosynthesis, acetyl-DAP pathway, aspartate => lysine (module M00525, partly present):
Step 1: L-Aspartate <=> 4-Phospho-L-aspartate. Reaction R00480 (SSUJS14_1770), as in step 1 of module M00017.
Step 2: 4-Phospho-L-aspartate <=> L-Aspartate 4-semialdehyde. Reaction R02291 (SSUJS14_0805), as in step 2 of module M00017.
Step 3: L-Aspartate 4-semialdehyde <=> (2S,4S)-4-Hydroxy-2,3,4,5-tetrahydrodipicolinate. L-Aspartate 4-semialdehyde + Pyruvate <=> (2S,4S)-4-Hydroxy-2,3,4,5-tetrahydrodipicolinate + H2O (R10147, EC 4.3.3.7). Catalysed by 4-hydroxy-tetrahydrodipicolinate synthase: SSUJS14_0806.
Step 4: (2S,4S)-4-Hydroxy-2,3,4,5-tetrahydrodipicolinate <=> 2,3,4,5-Tetrahydrodipicolinate. Reaction R04198 or R04199. No gene is listed for this step.
Step 5: 2,3,4,5-Tetrahydrodipicolinate <=> N-Acetyl-L-2-amino-6-oxopimelate. Reaction R04364. No gene is listed for this step.
Step 6: N-Acetyl-L-2-amino-6-oxopimelate <=> N6-Acetyl-LL-2,6-diaminoheptanedioate. N6-Acetyl-LL-2,6-diaminoheptanedioate + 2-Oxoglutarate <=> N-Acetyl-L-2-amino-6-oxopimelate + L-Glutamate (R04467, EC 2.6.1.-). Catalysed by aminotransferase: SSUJS14_0023.
Step 7: N6-Acetyl-LL-2,6-diaminoheptanedioate <=> LL-2,6-Diaminoheptanedioate. N6-Acetyl-LL-2,6-diaminoheptanedioate + H2O <=> Acetate + LL-2,6-Diaminoheptanedioate (R02733, EC 3.5.1.47). Catalysed by N-acetyldiaminopimelate deacetylase: SSUJS14_2001.
Step 8: LL-2,6-Diaminoheptanedioate <=> meso-2,6-Diaminoheptanedioate. Reaction R02735. No gene is listed for this step.
Step 9: meso-2,6-Diaminoheptanedioate <=> L-Lysine. meso-2,6-Diaminoheptanedioate <=> L-Lysine + CO2 (R00451, EC 4.1.1.20). Catalysed by diaminopimelate decarboxylase: SSUJS14_1678.

Lysine biosynthesis, succinyl-DAP pathway, aspartate => lysine (module M00016, partly present):
Step 1: L-Aspartate <=> 4-Phospho-L-aspartate. Reaction R00480 (SSUJS14_1770), as in step 1 of module M00017.
Step 2: 4-Phospho-L-aspartate <=> L-Aspartate 4-semialdehyde. Reaction R02291 (SSUJS14_0805), as in step 2 of module M00017.
Step 3: L-Aspartate 4-semialdehyde <=> (2S,4S)-4-Hydroxy-2,3,4,5-tetrahydrodipicolinate. Reaction R10147 (SSUJS14_0806), as in step 3 of module M00525.
Step 4: (2S,4S)-4-Hydroxy-2,3,4,5-tetrahydrodipicolinate <=> 2,3,4,5-Tetrahydrodipicolinate. Reaction R04198 or R04199. No gene is listed for this step.
Step 5: 2,3,4,5-Tetrahydrodipicolinate <=> N-Succinyl-2-L-amino-6-oxoheptanedioate. Succinyl-CoA + 2,3,4,5-Tetrahydrodipicolinate + H2O <=> CoA + N-Succinyl-2-L-amino-6-oxoheptanedioate (R04365, EC 2.3.1.117). Catalysed by 2,3,4,5-tetrahydropyridine-2,6-dicarboxylate N-succinyltransferase: SSUJS14_2002.
Step 6: N-Succinyl-2-L-amino-6-oxoheptanedioate <=> N-Succinyl-LL-2,6-diaminoheptanedioate. Reaction R04475. No gene is listed for this step.
Step 7: N-Succinyl-LL-2,6-diaminoheptanedioate <=> LL-2,6-Diaminoheptanedioate. N-Succinyl-LL-2,6-diaminoheptanedioate + H2O <=> Succinate + LL-2,6-Diaminoheptanedioate (R02734, EC 3.5.1.18). Catalysed by succinyl-diaminopimelate desuccinylase: SSUJS14_1735.
Step 8: LL-2,6-Diaminoheptanedioate <=> meso-2,6-Diaminoheptanedioate. Reaction R02735. No gene is listed for this step.
Step 9: meso-2,6-Diaminoheptanedioate <=> L-Lysine. Reaction R00451 (SSUJS14_1678), as in step 9 of module M00525.

C5 isoprenoid biosynthesis, mevalonate pathway (module M00095, partly present):
Step 1: Acetyl-CoA <=> Acetoacetyl-CoA. 2 Acetyl-CoA <=> CoA + Acetoacetyl-CoA (R00238, EC 2.3.1.9). Catalysed by acetyl-CoA C-acetyltransferase: SSUJS14_1611.
Step 2: Acetoacetyl-CoA + Acetyl-CoA <=> (S)-3-Hydroxy-3-methylglutaryl-CoA. (S)-3-Hydroxy-3-methylglutaryl-CoA + CoA <=> Acetyl-CoA + H2O + Acetoacetyl-CoA (R01978, EC 2.3.3.10). Catalysed by hydroxymethylglutaryl-CoA synthase: SSUJS14_1612.
Step 3: (S)-3-Hydroxy-3-methylglutaryl-CoA <=> (R)-Mevalonate. Reaction R02082. No gene is listed for this step.
Step 4: (R)-Mevalonate <=> (R)-5-Phosphomevalonate. ATP + (R)-Mevalonate <=> ADP + (R)-5-Phosphomevalonate (R02245, EC 2.7.1.36). Catalysed by mevalonate kinase: SSUJS14_0275.
Step 5: (R)-5-Phosphomevalonate <=> (R)-5-Diphosphomevalonate. ATP + (R)-5-Phosphomevalonate <=> ADP + (R)-5-Diphosphomevalonate (R03245, EC 2.7.4.2). Catalysed by phosphomevalonate kinase: SSUJS14_0277.
Step 6: (R)-5-Diphosphomevalonate <=> Isopentenyl diphosphate. ATP + (R)-5-Diphosphomevalonate <=> ADP + Orthophosphate + Isopentenyl diphosphate + CO2 (R01121, EC 4.1.1.33). Catalysed by diphosphomevalonate decarboxylase: SSUJS14_0276.
Step 7: Isopentenyl diphosphate <=> Dimethylallyl diphosphate (R01123, EC 5.3.3.2). Catalysed by isopentenyl-diphosphate Delta-isomerase: SSUJS14_0278.

Pimeloyl-ACP biosynthesis, BioC-BioH pathway, malonyl-ACP => pimeloyl-ACP (module M00572, partly present):
Step 1: Malonyl-[acyl-carrier protein] <=> Malonyl-[acp] methyl ester. Reaction R09543. No gene is listed for this step.
Step 2: Malonyl-[acp] methyl ester <=> 3-Ketoglutaryl-[acp] methyl ester. Malonyl-[acp] methyl ester + Malonyl-[acyl-carrier protein] <=> 3-Ketoglutaryl-[acp] methyl ester + CO2 + Acyl-carrier protein (R10115, EC 2.3.1.179). Catalysed by 3-oxoacyl-[acyl-carrier-protein] synthase II: SSUJS14_1761.
Step 3: 3-Ketoglutaryl-[acp] methyl ester <=> 3-Hydroxyglutaryl-[acp] methyl ester. 3-Ketoglutaryl-[acp] methyl ester + NADPH + H+ <=> 3-Hydroxyglutaryl-[acp] methyl ester + NADP+ (R10116, EC 1.1.1.100). Catalysed by 3-oxoacyl-[acyl-carrier protein] reductase: fabG.
Step 4: 3-Hydroxyglutaryl-[acp] methyl ester <=> Enoylglutaryl-[acp] methyl ester. 3-Hydroxyglutaryl-[acp] methyl ester <=> Enoylglutaryl-[acp] methyl ester + H2O (R10117, EC 4.2.1.59). Catalysed by 3-hydroxyacyl-[acyl-carrier-protein] dehydratase: SSUJS14_1759.
Step 5: Enoylglutaryl-[acp] methyl ester <=> Glutaryl-[acp] methyl ester. Reaction R10118. No gene is listed for this step.
Step 6: Glutaryl-[acp] methyl ester <=> 3-Ketopimeloyl-[acp] methyl ester. Glutaryl-[acp] methyl ester + Malonyl-[acyl-carrier protein] <=> 3-Ketopimeloyl-[acp] methyl ester + CO2 + Acyl-carrier protein (R10119, EC 2.3.1.179). Catalysed by 3-oxoacyl-[acyl-carrier-protein] synthase II: SSUJS14_1761.
Step 7: 3-Ketopimeloyl-[acp] methyl ester <=> 3-Hydroxypimeloyl-[acp] methyl ester. 3-Ketopimeloyl-[acp] methyl ester + NADPH + H+ <=> 3-Hydroxypimeloyl-[acp] methyl ester + NADP+ (R10120, EC 1.1.1.100). Catalysed by 3-oxoacyl-[acyl-carrier protein] reductase: fabG.
Step 8: 3-Hydroxypimeloyl-[acp] methyl ester <=> Enoylpimeloyl-[acp] methyl ester. 3-Hydroxypimeloyl-[acp] methyl ester <=> Enoylpimeloyl-[acp] methyl ester + H2O (R10121, EC 4.2.1.59). Catalysed by 3-hydroxyacyl-[acyl-carrier-protein] dehydratase: SSUJS14_1759.
Step 9: Enoylpimeloyl-[acp] methyl ester <=> Pimeloyl-[acyl-carrier protein] methyl ester. Reaction R10122. No gene is listed for this step.
Step 10: Pimeloyl-[acyl-carrier protein] methyl ester <=> Pimeloyl-[acyl-carrier protein]. Reaction R09725. No gene is listed for this step.

Glucuronate degradation, glucuronate => pyruvate + glyceraldehyde-3P (module M00061, partly present):
Step 1: D-Glucuronate <=> D-Fructuronate (R01482, EC 5.3.1.12). Catalysed by glucuronate isomerase: SSUJS14_1130.
Step 2: D-Fructuronate <=> D-Mannonate. Reaction R02454. No gene is listed for this step.
Step 3: D-Mannonate <=> 2-Dehydro-3-deoxy-D-gluconate. D-Mannonate <=> 2-Dehydro-3-deoxy-D-gluconate + H2O (R05606, EC 4.2.1.8). Catalysed by mannonate dehydratase: uxuA (SSUJS14_1129).
Step 4: 2-Dehydro-3-deoxy-D-gluconate <=> 2-Dehydro-3-deoxy-6-phospho-D-gluconate. ATP + 2-Dehydro-3-deoxy-D-gluconate <=> ADP + 2-Dehydro-3-deoxy-6-phospho-D-gluconate (R01541, EC 2.7.1.45). Catalysed by 2-dehydro-3-deoxygluconokinase: SSUJS14_1134, SSUJS14_1190.
Step 5: 2-Dehydro-3-deoxy-6-phospho-D-gluconate <=> Pyruvate + D-Glyceraldehyde 3-phosphate. 2-Dehydro-3-deoxy-6-phospho-D-gluconate <=> D-Glyceraldehyde 3-phosphate + Pyruvate (R05605, EC 4.1.2.14). Catalysed by 2-dehydro-3-deoxyphosphogluconate aldolase / (4S)-4-hydroxy-2-oxoglutarate aldolase: SSUJS14_1131, SSUJS14_1189.

Adenine ribonucleotide degradation, AMP => Urate (module M00958, partly present):
Step 1: AMP <=> IMP. Reaction R00181. No gene is listed for this step.
Step 2: IMP <=> Inosine. IMP + H2O <=> Inosine + Orthophosphate (R01126, EC 3.1.3.5). Catalysed by 5'-nucleotidase: SSUJS14_1507; 2',3'-cyclic-nucleotide 2'-phosphodiesterase / 3'-nucleotidase / 5'-nucleotidase: sntC (SSUJS14_0987); 5'-nucleotidase / UDP-sugar diphosphatase: SSUJS14_2070.
Step 3: From the substrate of step 1: AMP <=> Adenosine. AMP + H2O <=> Adenosine + Orthophosphate (R00183, EC 3.1.3.5). Catalysed by 5'-nucleotidase: SSUJS14_1507; 2',3'-cyclic-nucleotide 2'-phosphodiesterase / 3'-nucleotidase / 5'-nucleotidase: sntC; 5'-nucleotidase / UDP-sugar diphosphatase: SSUJS14_2070.
Step 4: Adenosine <=> Inosine. Adenosine + H2O <=> Inosine + Ammonia (R01560, EC 3.5.4.4). Catalysed by adenosine deaminase: SSUJS14_0501.
Step 5: Inosine <=> Hypoxanthine. Inosine + Orthophosphate <=> Hypoxanthine + alpha-D-Ribose 1-phosphate (R01863, EC 2.4.2.1). Catalysed by purine-nucleoside phosphorylase: SSUJS14_1416; purine-nucleoside phosphorylase: deoD (SSUJS14_1415).
Step 6: Hypoxanthine <=> Xanthine. Reaction R01768 or R01769. No gene is listed for this step.
Step 7: Xanthine <=> Urate. Reaction R02103 or R02107. No gene is listed for this step.

Phenylalanine biosynthesis, chorismate => phenylpyruvate => phenylalanine (module M00024, partly present):
Step 1: Chorismate <=> Prephenate (R01715, EC 5.4.99.5). Catalysed by chorismate mutase: SSUJS14_1505.
Step 2: Prephenate <=> Phenylpyruvate. Prephenate <=> Phenylpyruvate + H2O + CO2 (R01373, EC 4.2.1.51). Catalysed by prephenate dehydratase: SSUJS14_0563.
Step 3: Phenylpyruvate <=> L-Phenylalanine. L-Phenylalanine + 2-Oxoglutarate <=> Phenylpyruvate + L-Glutamate (R00694, EC 2.6.1.9). Catalysed by histidinol-phosphate aminotransferase: SSUJS14_0903.

Tyrosine biosynthesis, chorismate => HPP => tyrosine (module M00025, partly present):
Step 1: Chorismate <=> Prephenate. Reaction R01715 (SSUJS14_1505), as in step 1 of module M00024.
Step 2: Prephenate <=> 3-(4-Hydroxyphenyl)pyruvate. Prephenate + NAD+ <=> 3-(4-Hydroxyphenyl)pyruvate + CO2 + NADH + H+ (R01728, EC 1.3.1.12). Catalysed by prephenate dehydrogenase: SSUJS14_1228.
Step 3: 3-(4-Hydroxyphenyl)pyruvate <=> L-Tyrosine. L-Tyrosine + 2-Oxoglutarate <=> 3-(4-Hydroxyphenyl)pyruvate + L-Glutamate (R00734, EC 2.6.1.9). Catalysed by histidinol-phosphate aminotransferase: SSUJS14_0903.

Isoleucine biosynthesis, pyruvate => 2-oxobutanoate (module M00535, partly present):
Step 1: Pyruvate <=> (R)-2-Methylmalate. Reaction R07399. No gene is listed for this step.
Step 2: (R)-2-Methylmalate <=> 2-Methylmaleate. (R)-2-Methylmalate <=> 2-Methylmaleate + H2O (R03896, EC 4.2.1.35). Catalysed by 3-isopropylmalate/(R)-2-methylmalate dehydratase large subunit: SSUJS14_1905; 3-isopropylmalate/(R)-2-methylmalate dehydratase small subunit: leuD.
Step 3: 2-Methylmaleate <=> D-erythro-3-Methylmalate. 2-Methylmaleate + H2O <=> D-erythro-3-Methylmalate (R03898, EC 4.2.1.35). Catalysed by 3-isopropylmalate/(R)-2-methylmalate dehydratase large subunit: SSUJS14_1905; 3-isopropylmalate/(R)-2-methylmalate dehydratase small subunit: leuD.
Step 4: D-erythro-3-Methylmalate <=> 2-Oxobutanoate. 2-Oxobutanoate + CO2 + NADH + H+ <=> D-erythro-3-Methylmalate + NAD+ (R00994, EC 1.1.1.85). Catalysed by 3-isopropylmalate dehydrogenase: SSUJS14_1906.

Cysteine biosynthesis, methionine => cysteine (module M00609, partly present):
Step 1: L-Methionine <=> S-Adenosyl-L-methionine. Orthophosphate + Diphosphate + S-Adenosyl-L-methionine <=> ATP + L-Methionine + H2O (R00177, EC 2.5.1.6). Catalysed by S-adenosylmethionine synthetase: SSUJS14_0654, SSUJS14_1591.
Step 2: S-Adenosyl-L-methionine <=> S-Adenosyl-L-homocysteine. Reaction R10404. No gene is listed for this step.
Step 3: S-Adenosyl-L-homocysteine <=> S-Ribosyl-L-homocysteine. S-Adenosyl-L-homocysteine + H2O <=> S-Ribosyl-L-homocysteine + Adenine (R00194, EC 3.2.2.9). Catalysed by adenosylhomocysteine nucleosidase: SSUJS14_1548.
Step 4: S-Ribosyl-L-homocysteine <=> L-Homocysteine. S-Ribosyl-L-homocysteine <=> (S)-4,5-Dihydroxypentane-2,3-dione + L-Homocysteine (R01291, EC 4.4.1.21). Catalysed by S-ribosylhomocysteine lyase: SSUJS14_0387.
Step 5: L-Homocysteine <=> L-Cystathionine. Reaction R10305. No gene is listed for this step.
Step 6: L-Cystathionine <=> L-Cysteine. Reaction R01001. No gene is listed for this step.

Guanine ribonucleotide degradation, GMP => Urate (module M00959, partly present):
Step 1: GMP <=> Guanosine. GMP + H2O <=> Guanosine + Orthophosphate (R01227, EC 3.1.3.5). Catalysed by 5'-nucleotidase: SSUJS14_1507; 2',3'-cyclic-nucleotide 2'-phosphodiesterase / 3'-nucleotidase / 5'-nucleotidase: sntC; 5'-nucleotidase / UDP-sugar diphosphatase: SSUJS14_2070.
Step 2: Guanosine <=> Guanine. Guanosine + Orthophosphate <=> Guanine + alpha-D-Ribose 1-phosphate (R02147, EC 2.4.2.1). Catalysed by purine-nucleoside phosphorylase: SSUJS14_1416; purine-nucleoside phosphorylase: deoD.
Step 3: Guanine <=> Xanthine. Reaction R01676. No gene is listed for this step.
Step 4: Xanthine <=> Urate. Reaction R02103 or R02107. No gene is listed for this step.

Further reactions:
3-Oxohexanoyl-CoA <=> Butanoyl-CoA + Acetyl-CoA. Acetyl-CoA + Butanoyl-CoA <=> CoA + 3-Oxohexanoyl-CoA (R01177, EC 2.3.1.9). Catalysed by acetyl-CoA C-acetyltransferase: SSUJS14_1611.
3-Oxopropanoate <=> 3-Hydroxypropanoate. 3-Hydroxypropanoate + NADP+ <=> 3-Oxopropanoate + NADPH + H+ (R09289, EC 1.1.1.-). Catalysed by 3-hydroxy acid dehydrogenase / malonic semialdehyde reductase: SSUJS14_0936.
2-Hydroxymuconate <=> gamma-Oxalocrotonate (R03966, EC 5.3.2.6). Catalysed by 4-oxalocrotonate tautomerase: SSUJS14_0925.
Acetaldehyde <=> Acetyl-CoA. Acetaldehyde + CoA + NAD+ <=> Acetyl-CoA + NADH + H+ (R00228, EC 1.2.1.10). Catalysed by acetaldehyde dehydrogenase / alcohol dehydrogenase: SSUJS14_0267.
2-Hydroxy-5-methyl-cis,cis-muconate <=> 2-Oxo-5-methyl-cis-muconate (R05389, EC 5.3.2.6). Catalysed by 4-oxalocrotonate tautomerase: SSUJS14_0925.
Phosphoenolpyruvate <=> Oxaloacetate. Orthophosphate + Oxaloacetate <=> H2O + Phosphoenolpyruvate + CO2 (R00345, EC 4.1.1.31). Catalysed by phosphoenolpyruvate carboxylase: SSUJS14_0491.
2-Oxoglutarate <=> L-Glutamate. L-Glutamate + NADP+ + H2O <=> 2-Oxoglutarate + Ammonia + NADPH + H+ (R00248, EC 1.4.1.4). Catalysed by glutamate dehydrogenase (NADP+): SSUJS14_0239.
D-Erythrose 4-phosphate + Glycerone phosphate <=> Sedoheptulose 1,7-bisphosphate. Sedoheptulose 1,7-bisphosphate <=> Glycerone phosphate + D-Erythrose 4-phosphate (R01829, EC 4.1.2.13). Catalysed by fructose-bisphosphate aldolase, class II: SSUJS14_0320.
5'-Methylthioadenosine <=> 5-Methylthio-D-ribose. 5'-Methylthioadenosine + H2O <=> Adenine + 5-Methylthio-D-ribose (R01401, EC 3.2.2.9). Catalysed by adenosylhomocysteine nucleosidase: SSUJS14_1548.
3-(Imidazol-4-yl)-2-oxopropyl phosphate <=> L-Histidinol phosphate. L-Histidinol phosphate + 2-Oxoglutarate <=> 3-(Imidazol-4-yl)-2-oxopropyl phosphate + L-Glutamate (R03243, EC 2.6.1.9). Catalysed by histidinol-phosphate aminotransferase: SSUJS14_0903.
D-Glycerate <=> 2-Phospho-D-glycerate. D-Glycerate + ATP <=> 2-Phospho-D-glycerate + ADP (R08572, EC 2.7.1.165). Catalysed by glycerate 2-kinase: SSUJS14_1474.
2-Phosphoglycolate <=> Glycolate. 2-Phosphoglycolate + H2O <=> Glycolate + Orthophosphate (R01334, EC 3.1.3.18). Catalysed by phosphoglycolate phosphatase: SSUJS14_1475.
Glycine <=> Ammonia. Glycine + Tetrahydrofolate + NAD+ <=> 5,10-Methylenetetrahydrofolate + Ammonia + CO2 + NADH + H+ (R01221, EC 1.4.1.27). Catalysed by dihydrolipoyl dehydrogenase: SSUJS14_1796.
Uridine <=> alpha-D-Ribose 1-phosphate. Uridine + Orthophosphate <=> Uracil + alpha-D-Ribose 1-phosphate (R01876, EC 2.4.2.2, 2.4.2.3). Catalysed by pyrimidine-nucleoside phosphorylase: SSUJS14_1062; uridine phosphorylase: SSUJS14_0825.
5-Amino-6-(5'-phospho-D-ribitylamino)uracil <=> 5-Amino-6-(1-D-ribitylamino)uracil. 5-Amino-6-(5'-phospho-D-ribitylamino)uracil + H2O <=> 5-Amino-6-(1-D-ribitylamino)uracil + Orthophosphate (R07280, EC 3.1.3.104). Catalysed by 5-amino-6-(5-phospho-D-ribitylamino)uracil phosphatase: SSUJS14_1741.
Riboflavin <=> FMN. ATP + Riboflavin <=> ADP + FMN (R00549, EC 2.7.1.26). Catalysed by riboflavin kinase / FMN adenylyltransferase: ribC (SSUJS14_1085).
FMN <=> FAD. ATP + FMN <=> Diphosphate + FAD (R00161, EC 2.7.7.2). Catalysed by riboflavin kinase / FMN adenylyltransferase: ribC.
Adenylyl-[sulfur-carrier protein] <=> Thiocarboxy-[sulfur-carrier protein]. [Enzyme]-S-sulfanylcysteine + Adenylyl-[sulfur-carrier protein] + Reduced acceptor <=> AMP + Thiocarboxy-[sulfur-carrier protein] + [Enzyme]-cysteine + Acceptor (R07461, EC 2.8.1.4). Catalysed by tRNA uracil 4-sulfurtransferase: SSUJS14_0862.
4-Amino-5-hydroxymethyl-2-methylpyrimidine diphosphate + 2-(2-Carboxy-4-methylthiazol-5-yl)ethyl phosphate <=> Thiamin monophosphate. 4-Amino-5-hydroxymethyl-2-methylpyrimidine diphosphate + 2-(2-Carboxy-4-methylthiazol-5-yl)ethyl phosphate <=> Thiamin monophosphate + Diphosphate + CO2 (R10712, EC 2.5.1.3). Catalysed by thiamine-phosphate pyrophosphorylase: thiE.
beta-D-Glucuronoside <=> D-Glucuronate. H2O + beta-D-Glucuronoside <=> D-Glucuronate + Alcohol (R01478, EC 3.2.1.31). Catalysed by beta-glucuronidase: uidA (SSUJS14_1133).
D-Xylulose <=> D-Xylulose 5-phosphate. ATP + D-Xylulose <=> ADP + D-Xylulose 5-phosphate (R01639, EC 2.7.1.17). Catalysed by xylulokinase: SSUJS14_1341.
(GlcA)2 (GlcNAc)1 (S)1 <=> (GlcA)1 (GlcNAc)1 (S)1. G13040 + H2O <=> G09660 + D-Glucuronate (R07818, EC 3.2.1.31). Catalysed by beta-glucuronidase: uidA.
2,5-Diamino-6-(5-phospho-D-ribosylamino)pyrimidin-4(3H)-one <=> 2,5-Diamino-6-(5-phospho-D-ribitylamino)pyrimidin-4(3H)-one. 2,5-Diamino-6-(5-phospho-D-ribosylamino)pyrimidin-4(3H)-one + NADH + H+ <=> 2,5-Diamino-6-(5-phospho-D-ribitylamino)pyrimidin-4(3H)-one + NAD+ (R09375, EC 1.1.1.302). Catalysed by 2,5-diamino-6-(ribosylamino)-4(3H)-pyrimidinone 5'-phosphate reductase: SSUJS14_0689.
Nicotinate D-ribonucleotide <=> Deamino-NAD+. ATP + Nicotinate D-ribonucleotide <=> Diphosphate + Deamino-NAD+ (R03005, EC 2.7.7.1, 2.7.7.18). Catalysed by nicotinate-nucleotide adenylyltransferase: nadD (SSUJS14_0347); HTH-type transcriptional regulator, transcriptional repressor of NAD biosynthesis genes: SSUJS14_1933.
Deamino-NAD+ <=> NAD+. ATP + Deamino-NAD+ + Ammonia <=> AMP + Diphosphate + NAD+ (R00189, EC 6.3.1.5). Catalysed by NAD+ synthase: nadE (SSUJS14_1644).
Oxaloacetate + Propanoyl-CoA <=> 2-Methylcitrate. 2-Methylcitrate + CoA <=> Propanoyl-CoA + Oxaloacetate + H2O (R00931, EC 2.3.3.5). Catalysed by 2-methylcitrate synthase: SSUJS14_1169.
(Z)-But-2-ene-1,2,3-tricarboxylate <=> (2S,3R)-3-Hydroxybutane-1,2,3-tricarboxylate. (2S,3R)-3-Hydroxybutane-1,2,3-tricarboxylate <=> (Z)-But-2-ene-1,2,3-tricarboxylate + H2O (R04425, EC 4.2.1.99). Catalysed by aconitate hydratase A / 2-methylisocitrate dehydratase: SSUJS14_1170.
L-Leucine <=> 4-Methyl-2-oxopentanoate. L-Leucine + 2-Oxoglutarate <=> 4-Methyl-2-oxopentanoate + L-Glutamate (R01090, EC 2.6.1.42). Catalysed by branched-chain amino acid aminotransferase: SSUJS14_0855.
Enzyme N6-(dihydrolipoyl)lysine <=> Enzyme N6-(lipoyl)lysine. Enzyme N6-(dihydrolipoyl)lysine + NAD+ <=> Enzyme N6-(lipoyl)lysine + NADH + H+ (R07618, EC 1.8.1.4). Catalysed by dihydrolipoyl dehydrogenase: SSUJS14_1796.
